AGORA2 Staphylococcus aureus 16K: genome-scale metabolic model of Staphylococcus aureus 16K (version 2.01)
AGORA2 reconstructs the metabolism of human-associated microbes: drafts from KBase/ModelSEED refined with the DEMETER pipeline (Heinken et al. 2023, PMID 36658342).

The model has 1404 reactions, 1178 metabolites and 831 genes. Metabolites by compartment: cytosol 1008, extracellular space 170.

Subsystems (reactions, genes):
- Transport, extracellular: 189, 146
- Exchange/demand reaction: 188, 113
- Glycerophospholipid metabolism: 158, 22
- Fatty acid synthesis: 124, 10
- Cell wall biosynthesis: 71, 31
- Nucleotide interconversion: 67, 29
- Valine, leucine, and isoleucine metabolism: 34, 26
- Glycolysis/gluconeogenesis: 33, 33
- Ubiquinone and other terpenoid-quinone biosynthesis: 24, 11
- Arginine and proline metabolism: 24, 24
- Folate metabolism: 24, 18
- Pyrimidine synthesis: 23, 14
- Pyruvate metabolism: 22, 27
- Glycine, serine, alanine, and threonine metabolism: 22, 23
- Citric acid cycle: 21, 21
- Pentose phosphate pathway: 20, 19
- Methionine and cysteine metabolism: 19, 21
- Peptide metabolism: 18, 3
- Histidine metabolism: 16, 15
- Reactions with no subsystem: 15, 21
- Vitamin B2 metabolism: 14, 13
- Aminosugar metabolism: 13, 16
- Vitamin B12 metabolism: 11, 3
- CoA synthesis: 11, 11
- Purine synthesis: 11, 12
- Phenylalanine metabolism: 11, 11
- Purine catabolism: 10, 9
- Heme synthesis: 10, 10
- NAD metabolism: 10, 8
- Galactose metabolism: 9, 8
- Tryptophan metabolism: 9, 14
- Fatty acid oxidation: 9, 8
- Thiamine metabolism: 9, 9
- Lysine metabolism: 8, 9
- Alanine and aspartate metabolism: 8, 8
- Pyrimidine catabolism: 8, 3
- Drug metabolism: 7, 4
- Glutamate metabolism: 7, 8
- Terpenoid backbone biosynthesis: 7, 5
- Glyoxylate and dicarboxylate metabolism: 7, 9
- Glutathione metabolism: 6, 4
- Urea cycle: 6, 7
- Cholesterol metabolism: 6, 5
- Fructose and mannose metabolism: 6, 6
- Propanoate metabolism: 5, 7
- Butanoate metabolism: 5, 5
- Biotin metabolism: 5, 6
- Squalene and cholesterol synthesis: 5, 6
- Starch and sucrose metabolism: 5, 4
- Unassigned: 5, 4
- Beta-alanine metabolism: 4, 3
- Nucleotide salvage pathway: 4, 4
- Vitamin B6 metabolism: 3, 4
- Pentose and glucuronate interconversions: 3, 3
- Tetrahydrobiopterin metabolism: 3, 2
- Naphthalene degradation: 3, 1
- Inositol phosphate metabolism: 3, 1
- Tyrosine metabolism: 3, 4
- ROS detoxification: 3, 8
- Polycyclic aromatic hydrocarbon degradation: 2, 1
- Aminobenzoate degradation: 2, 2
- Methane metabolism: 2, 2
- Oxidative phosphorylation: 2, 5
- tRNA Charging: 2, 2
- Nitrogen metabolism: 2, 1
- Sulfur metabolism: 2, 4
- Benzoate degradation: 1, 1
- Miscellaneous: 1, 0
- Selenoamino acid metabolism: 1, 1
- Biosynthesis of siderophore group nonribosomal peptides: 1, 1
- Lipoate metabolism: 1, 2
- Others: 1, 1